Pathway: Peroxisome - Xanthomonas sp. SI
KEGG pathway xai04146
Organism: Xanthomonas sp. SI (Prokaryotes > Bacteria > other Gammaproteobacteria > Xanthomonas)
Genes are placed on KEGG's reference pathway by orthology. The organism may not use every step.
Only part of this genome's gene assignments is listed here.
Class: Cellular Processes > Transport and catabolism

Genes:
HEP75_00553: NADP-dependent isocitrate dehydrogenase [K00031; EC 1.1.1.42]
HEP75_02225: hydroxymethylglutaryl-CoA lyase [K01640; EC 4.1.3.4]
HEP75_02249: long-chain-fatty-acid--CoA ligase [K01897; EC 6.2.1.3]
HEP75_03867: NAD(+) diphosphatase [K03426; EC 3.6.1.22]
HEP75_00380: catalase [K03781; EC 1.11.1.6]
HEP75_03030: catalase HPII [K03781; EC 1.11.1.6]
HEP75_04022: catalase [K03781; EC 1.11.1.6]
HEP75_01681: superoxide dismutase [K04564; EC 1.15.1.1]
HEP75_01785: superoxide dismutase [K04564; EC 1.15.1.1]
HEP75_00248: superoxide dismutase family protein [K04565; EC 1.15.1.1]
HEP75_00249: superoxide dismutase family protein [K04565; EC 1.15.1.1]
